# Chloroalkane and chloroalkene degradation - Coxiella burnetii CbuG_Q212
KEGG pathway cbg00625
Organism: Coxiella burnetii CbuG_Q212 (Prokaryotes > Bacteria > other Gammaproteobacteria > Coxiella)
The steps and any description are KEGG's general ones. This genome's genes are matched to them by orthology.
Class: Metabolism > Xenobiotics biodegradation and metabolism

## Reactions
* 1,2-Dichloroethane => 2-Chloroethanol. 1,2-Dichloroethane + H2O <=> 2-Chloroethanol + Hydrochloric acid (R05284, EC 3.8.1.5). Catalysed by haloalkane dehalogenase: CbuG_0785.
* trans-1,3-Dichloropropene => trans-3-Chloro-2-propene-1-ol. trans-1,3-Dichloropropene + H2O <=> trans-3-Chloro-2-propene-1-ol + Hydrochloric acid (R05367, EC 3.8.1.5). Catalysed by haloalkane dehalogenase: CbuG_0785.
* cis-1,3-Dichloropropene => cis-3-Chloro-2-propene-1-ol. cis-1,3-Dichloropropene + H2O <=> cis-3-Chloro-2-propene-1-ol + Hydrochloric acid (R05368, EC 3.8.1.5). Catalysed by haloalkane dehalogenase: CbuG_0785.
